# Metabolic pathways - Mycolicibacterium chitae (part 9 of 10)
KEGG pathway mcht01100
Organism: Mycolicibacterium chitae (Prokaryotes > Bacteria > Actinomycetota > Mycolicibacterium)
The steps and any description are KEGG's general ones. This genome's genes are matched to them by orthology.

Further reactions
  Pyridoxal phosphate <=> Pyridoxamine phosphate. Pyridoxamine phosphate + H2O + Oxygen <=> Pyridoxal phosphate + Ammonia + Hydrogen peroxide (R00277, EC 1.4.3.5). Catalysed by pyridoxamine 5'-phosphate oxidase: pdxH.
  Pyridoxamine phosphate <=> Pyridoxamine. ATP + Pyridoxamine <=> ADP + Pyridoxamine phosphate (R02493, EC 2.7.1.35). Catalysed by pyridoxine kinase: MCHIJ_09710.
  D-Gluconic acid <=> 6-Phospho-D-gluconate. ATP + D-Gluconic acid <=> ADP + 6-Phospho-D-gluconate (R01737, EC 2.7.1.12). Catalysed by gluconokinase: aroK_1 (MCHIJ_39850).
  O-Phospho-L-serine <=> L-Cysteine. O-Phospho-L-serine + Hydrogen sulfide <=> L-Cysteine + Orthophosphate (R07274, EC 2.5.1.47). Catalysed by cysteine synthase: MCHIJ_04500, MCHIJ_18210, MCHIJ_31390.
  O-Phospho-L-serine <=> S-Sulfo-L-cysteine. O-Phospho-L-serine + Thiosulfate <=> S-Sulfo-L-cysteine + Orthophosphate (R12092, EC 2.8.5.1). Catalysed by S-sulfo-L-cysteine synthase (3-phospho-L-serine-dependent): cysK2 (MCHIJ_52420).
  Thiamine <=> 5-(2-Hydroxyethyl)-4-methylthiazole + 4-Amino-5-hydroxymethyl-2-methylpyrimidine. Thiamine + H2O <=> 4-Amino-5-hydroxymethyl-2-methylpyrimidine + 5-(2-Hydroxyethyl)-4-methylthiazole + H+ (R02133, EC 3.5.99.2). Catalysed by thiaminase (transcriptional activator TenA): MCHIJ_38500.
  4-Amino-5-aminomethyl-2-methylpyrimidine <=> 4-Amino-5-hydroxymethyl-2-methylpyrimidine. 4-Amino-5-aminomethyl-2-methylpyrimidine + H2O <=> 4-Amino-5-hydroxymethyl-2-methylpyrimidine + Ammonia (R09993, EC 3.5.99.2). Catalysed by thiaminase (transcriptional activator TenA): MCHIJ_38500.
  Tryptamine <=> Indole-3-acetaldehyde. Tryptamine + H2O + Oxygen <=> Indole-3-acetaldehyde + Ammonia + Hydrogen peroxide (R02173, EC 1.4.3.4). Catalysed by monoamine oxidase: MCHIJ_17420, MCHIJ_48470.
  Androstenedione <=> Androsta-1,4-diene-3,17-dione. Androstenedione + Acceptor <=> Androsta-1,4-diene-3,17-dione + Reduced acceptor (R09884, EC 1.3.99.4). Catalysed by 3-oxosteroid 1-dehydrogenase: MCHIJ_12910, MCHIJ_12930, ksdD (MCHIJ_19770), MCHIJ_29350, MCHIJ_48880.
  Androsta-1,4-diene-3,17-dione <=> 9alpha-Hydroxyandrosta-1,4-diene-3,17-dione. Androsta-1,4-diene-3,17-dione + 2 Reduced ferredoxin + 2 H+ + Oxygen <=> 9alpha-Hydroxyandrosta-1,4-diene-3,17-dione + 2 Oxidized ferredoxin + H2O (R09860, EC 1.14.15.30). Catalysed by 3-ketosteroid 9alpha-monooxygenase subunit A: MCHIJ_12900, kshA (MCHIJ_20060), MCHIJ_21220, MCHIJ_47580; 3-ketosteroid 9alpha-monooxygenase subunit B: MCHIJ_12540, MCHIJ_12740, kshB (MCHIJ_19280).
  3-Hydroxy-9,10-secoandrosta-1,3,5(10)-triene-9,17-dione <=> 3,4-Dihydroxy-9,10-secoandrosta-1,3,5(10)-triene-9,17-dione. 3-Hydroxy-9,10-secoandrosta-1,3,5(10)-triene-9,17-dione + Reduced FMN + Oxygen <=> 3,4-Dihydroxy-9,10-secoandrosta-1,3,5(10)-triene-9,17-dione + FMN + H2O (R09819, EC 1.14.14.12). Catalysed by 3-hydroxy-9,10-secoandrosta-1,3,5(10)-triene-9,17-dione monooxygenase: MCHIJ_12750, MCHIJ_19290, MCHIJ_42100; 3-hydroxy-9,10-secoandrosta-1,3,5(10)-triene-9,17-dione monooxygenase reductase component: MCHIJ_19320.
  3,4-Dihydroxy-9,10-secoandrosta-1,3,5(10)-triene-9,17-dione <=> 3-Hydroxy-5,9,17-trioxo-4,5:9,10-disecoandrosta-1(10),2-dien-4-oate. 3,4-Dihydroxy-9,10-secoandrosta-1,3,5(10)-triene-9,17-dione + Oxygen <=> 3-Hydroxy-5,9,17-trioxo-4,5:9,10-disecoandrosta-1(10),2-dien-4-oate (R04597, EC 1.13.11.25). Catalysed by 3,4-dihydroxy-9,10-secoandrosta-1,3,5(10)-triene-9,17-dione 4,5-dioxygenase: MCHIJ_12760, MCHIJ_19310.
  3-Hydroxy-5,9,17-trioxo-4,5:9,10-disecoandrosta-1(10),2-dien-4-oate <=> 3-[(3aS,4S,7aS)-7a-Methyl-1,5-dioxo-octahydro-1H-inden-4-yl]propanoate. 3-Hydroxy-5,9,17-trioxo-4,5:9,10-disecoandrosta-1(10),2-dien-4-oate + H2O <=> 3-[(3aS,4S,7aS)-7a-Methyl-1,5-dioxo-octahydro-1H-inden-4-yl]propanoate + (2Z,4Z)-2-Hydroxyhexa-2,4-dienoate (R09883, EC 3.7.1.17). Catalysed by 4,5:9,10-diseco-3-hydroxy-5,9,17-trioxoandrosta-1(10),2-diene-4-oate hydrolase: MCHIJ_19300.
  3-[(3aS,4S,7aS)-7a-Methyl-1,5-dioxo-octahydro-1H-inden-4-yl]propanoate <=> 3-[(3aS,4S,7aS)-7a-Methyl-1,5-dioxo-octahydro-1H-inden-4-yl]propanoyl-CoA. ATP + 3-[(3aS,4S,7aS)-7a-Methyl-1,5-dioxo-octahydro-1H-inden-4-yl]propanoate + CoA <=> AMP + Diphosphate + 3-[(3aS,4S,7aS)-7a-Methyl-1,5-dioxo-octahydro-1H-inden-4-yl]propanoyl-CoA (R10769, EC 6.2.1.41). Catalysed by HIP---CoA ligase: fadD3 (MCHIJ_19460), MCHIJ_29620.
  Thymine <=> Thymidine. Thymidine + Orthophosphate <=> Thymine + 2-Deoxy-D-ribose 1-phosphate (R01570, EC 2.4.2.4). Catalysed by thymidine phosphorylase: deoA (MCHIJ_51370).
  dTTP <=> dTMP. dTTP + H2O <=> dTMP + Diphosphate (R11323, EC 3.6.1.9, 3.6.1.-). Catalysed by nucleoside triphosphate diphosphatase: mazG; nucleoside triphosphate pyrophosphatase: MCHIJ_50370.
  Thymidine <=> dTMP. dTMP + H2O <=> Thymidine + Orthophosphate (R01569, EC 3.1.3.5). Catalysed by 5'-nucleotidase: MCHIJ_08130; 5'/3'-nucleotidase: surE.
  7,8-Diaminononanoate <=> 8-Amino-7-(carboxyamino)nonanoate. 7,8-Diaminononanoate + CO2 <=> 8-Amino-7-(carboxyamino)nonanoate (R12933, EC 6.3.3.3). Catalysed by dethiobiotin synthetase: bioD.
  3-Hydroxypimeloyl-CoA <=> 3-Oxopimeloyl-CoA. 3-Hydroxypimeloyl-CoA + NAD+ <=> 3-Oxopimeloyl-CoA + NADH + H+ (R05305, EC 1.1.1.35). Catalysed by 3-hydroxyacyl-CoA dehydrogenase / enoyl-CoA hydratase / 3-hydroxybutyryl-CoA epimerase: MCHIJ_02140, MCHIJ_22220, MCHIJ_36510, MCHIJ_37010.
  3-Oxopimeloyl-CoA <=> Glutaryl-CoA. 3-Oxopimeloyl-CoA + CoA <=> Glutaryl-CoA + Acetyl-CoA (R05586, EC 2.3.1.16). Catalysed by acetyl-CoA acyltransferase: MCHIJ_07070, ltp1_2, MCHIJ_25850, MCHIJ_28890.
  Biotin <=> Biotinyl-5'-AMP. ATP + Biotin <=> Diphosphate + Biotinyl-5'-AMP (R01074, EC 6.3.4.15). Catalysed by BirA family transcriptional regulator, biotin operon repressor / biotin---[acetyl-CoA-carboxylase] ligase: MCHIJ_50280.
  Biotinyl-5'-AMP <=> Holo-[carboxylase]. Biotinyl-5'-AMP + Apo-[carboxylase] <=> AMP + Holo-[carboxylase] (R05145, EC 6.3.4.15). Catalysed by BirA family transcriptional regulator, biotin operon repressor / biotin---[acetyl-CoA-carboxylase] ligase: MCHIJ_50280.
  Urea <=> HCO3-. Urea + 2 H2O <=> HCO3- + 2 Ammonia (R13420, EC 3.5.1.5). Catalysed by urease subunit alpha: ureC (MCHIJ_37760); urease subunit beta: ureB (MCHIJ_37750); urease subunit gamma: ureA (MCHIJ_37740).
  HCO3- <=> CO2. HCO3- + H+ <=> CO2 + H2O (R10092, EC 4.2.1.1). Catalysed by carbonic anhydrase: MCHIJ_19080, MCHIJ_27480, MCHIJ_38810.
  ADP-glucose <=> alpha-Maltose 1-phosphate. ADP-glucose + D-Glucose 1-phosphate <=> ADP + alpha-Maltose 1-phosphate (R11530, EC 2.4.1.342). Catalysed by alpha-maltose-1-phosphate synthase: MCHIJ_26690.
  alpha-Maltose 1-phosphate <=> Amylose. alpha-Maltose 1-phosphate + Amylose(n) <=> Orthophosphate + Amylose(n+2) (R09994, EC 2.4.99.16). Catalysed by starch synthase (maltosyl-transferring): glgE (MCHIJ_28250).
  Starch <=> Dextrin. Starch <=> Dextrin + Maltose (R02112, EC 3.2.1.133). Catalysed by cyclomaltodextrinase / maltogenic alpha-amylase / neopullulanase: MCHIJ_37970.
  Cyclomaltodextrin <=> Maltodextrin. Cyclomaltodextrin + H2O <=> Maltodextrin (R03122, EC 3.2.1.54). Catalysed by cyclomaltodextrinase / maltogenic alpha-amylase / neopullulanase: MCHIJ_37970.
  Maltodextrin <=> Maltose. Maltodextrin + H2O <=> Maltose (R11262, EC 3.2.1.133). Catalysed by cyclomaltodextrinase / maltogenic alpha-amylase / neopullulanase: MCHIJ_37970.
  Maltose <=> D-Glucose. Maltose + H2O <=> 2 D-Glucose (R00028, EC 3.2.1.20). Catalysed by alpha-glucosidase: MCHIJ_27660, MCHIJ_27670.
  Maltose <=> D-Glucose. Amylose + n D-Glucose <=> n Maltose (R05196, EC 2.4.1.25). Catalysed by 4-alpha-glucanotransferase: malQ.
  Maltose <=> alpha-Maltose 1-phosphate. ATP + Maltose <=> ADP + alpha-Maltose 1-phosphate (R09945, EC 2.7.1.175). Catalysed by maltokinase: mak (MCHIJ_09580).
  4a-Hydroxytetrahydrobiopterin <=> Dihydrobiopterin. 4a-Hydroxytetrahydrobiopterin <=> Dihydrobiopterin + H2O (R04734, EC 4.2.1.96). Catalysed by 4a-hydroxytetrahydrobiopterin dehydratase: MCHIJ_26170.
  Tetrahydrobiopterin <=> 7,8-Dihydrobiopterin. Tetrahydrobiopterin + NADP+ <=> 7,8-Dihydrobiopterin + NADPH + H+ (R11765, EC 1.5.1.3). Catalysed by dihydrofolate reductase: folA.
  Tyramine <=> 4-Hydroxyphenylacetaldehyde. Tyramine + H2O + Oxygen <=> 4-Hydroxyphenylacetaldehyde + Ammonia + Hydrogen peroxide (R02382, EC 1.4.3.21, 1.4.3.4). Catalysed by monoamine oxidase: MCHIJ_17420, MCHIJ_48470; primary-amine oxidase: MCHIJ_39870.
  Trehalose dimycolate <=> Mycolic acid. Trehalose dimycolate + H2O <=> Mycolic acid + Trehalose monomycolate (R13279). Catalysed by trehalose dimycolate hydrolase: MCHIJ_00570; trehalose dimycolate hydrolase: MCHIJ_48750.
  1,3-Diaminopropane <=> 3-Aminopropanal. 1,3-Diaminopropane + Oxygen + H2O <=> 3-Aminopropanal + Ammonia + Hydrogen peroxide (R03139, EC 1.4.3.21). Catalysed by primary-amine oxidase: MCHIJ_39870.
  Ectoine <=> 5-Hydroxyectoine. Ectoine + 2-Oxoglutarate + Oxygen <=> 5-Hydroxyectoine + Succinate + CO2 (R08050, EC 1.14.11.55). Catalysed by ectoine hydroxylase: thpD (MCHIJ_24920).
  Reduced FMN <=> Dimethylbenzimidazole. Reduced FMN + Oxygen <=> Dimethylbenzimidazole + D-Erythrose 4-phosphate + H2O (R09083, EC 1.13.11.79). Catalysed by 5,6-dimethylbenzimidazole synthase: MCHIJ_11870.
  S-(Hydroxymethyl)glutathione <=> S-Formylglutathione. S-(Hydroxymethyl)glutathione + NAD+ <=> S-Formylglutathione + NADH + H+ (R06983, EC 1.1.1.284). Catalysed by S-(hydroxymethyl)glutathione dehydrogenase / alcohol dehydrogenase: MCHIJ_20700.
  Methylamine <=> N-Methyl-L-glutamate. Methylamine + L-Glutamate <=> Ammonia + N-Methyl-L-glutamate (R01586, EC 2.1.1.21). Catalysed by methylamine---glutamate N-methyltransferase subunit C: MCHIJ_14210, MCHIJ_30050.
  Molybdoenzyme molybdenum cofactor <=> Guanylyl molybdenum cofactor. Molybdoenzyme molybdenum cofactor + GTP <=> Guanylyl molybdenum cofactor + Diphosphate (R11581, EC 2.7.7.77). Catalysed by molybdenum cofactor guanylyltransferase: mobA (MCHIJ_30980).
  Dopamine <=> 3,4-Dihydroxyphenylacetaldehyde. Dopamine + H2O + Oxygen <=> 3,4-Dihydroxyphenylacetaldehyde + Ammonia + Hydrogen peroxide (R04300, EC 1.4.3.21, 1.4.3.4). Catalysed by monoamine oxidase: MCHIJ_17420, MCHIJ_48470; primary-amine oxidase: MCHIJ_39870.
  Dopamine <=> 3-Methoxytyramine. S-Adenosyl-L-methionine + Dopamine <=> S-Adenosyl-L-homocysteine + 3-Methoxytyramine (R04301, EC 2.1.1.6). Catalysed by catechol O-methyltransferase: MCHIJ_36250.
  3-Methoxytyramine <=> 3-Methoxy-4-hydroxyphenylacetaldehyde. 3-Methoxytyramine + H2O + Oxygen <=> 3-Methoxy-4-hydroxyphenylacetaldehyde + Hydrogen peroxide + Ammonia (R04890, EC 1.4.3.4). Catalysed by monoamine oxidase: MCHIJ_17420, MCHIJ_48470.
  Homovanillate <=> 3,4-Dihydroxyphenylacetate. S-Adenosyl-L-methionine + 3,4-Dihydroxyphenylacetate <=> S-Adenosyl-L-homocysteine + Homovanillate (R03304, EC 2.1.1.6). Catalysed by catechol O-methyltransferase: MCHIJ_36250.
  5-Oxoproline <=> L-Glutamate. ATP + 5-Oxoproline + 2 H2O <=> ADP + Orthophosphate + L-Glutamate (R00251, EC 3.5.2.9). Catalysed by 5-oxoprolinase (ATP-hydrolysing) subunit A: MCHIJ_19190.
  Propanoate <=> Propanoyl-CoA. ATP + Propanoate + CoA <=> ADP + Orthophosphate + Propanoyl-CoA (R00920, EC 6.2.1.13). Catalysed by acetate---CoA ligase (ADP-forming): MCHIJ_02200.
  Propanoate <=> Propanoyl-CoA. ATP + Propanoate + CoA <=> AMP + Diphosphate + Propanoyl-CoA (R00925, EC 6.2.1.1, 6.2.1.17). Catalysed by acetyl-CoA synthetase: MCHIJ_12610, MCHIJ_14500, MCHIJ_18400; propionyl-CoA synthetase: MCHIJ_23270.
  Propanoate <=> Propanoyl phosphate. ATP + Propanoate <=> ADP + Propanoyl phosphate (R01353, EC 2.7.2.1). Catalysed by acetate kinase: ackA.
  D-Tagatose 6-phosphate <=> D-Tagatose 1,6-bisphosphate. D-Tagatose 6-phosphate + ATP <=> D-Tagatose 1,6-bisphosphate + ADP (R03236, EC 2.7.1.11). Catalysed by ATP-dependent phosphofructokinase / diphosphate-dependent phosphofructokinase: pfkA.
  myo-Inositol 4-phosphate <=> myo-Inositol. myo-Inositol 4-phosphate + H2O <=> myo-Inositol + Orthophosphate (R01186, EC 3.1.3.25). Catalysed by myo-inositol-1(or 4)-monophosphatase: impA, suhB.
  4-Aminobutyraldehyde <=> 4-Aminobutanoate. 4-Aminobutyraldehyde + NADP+ + H2O <=> 4-Aminobutanoate + NADPH + H+ (R01986, EC 1.2.1.3). Catalysed by aldehyde dehydrogenase (NAD+): MCHIJ_07060, MCHIJ_08290, MCHIJ_10580, MCHIJ_11470, MCHIJ_13890, MCHIJ_20770, MCHIJ_21110, MCHIJ_29100, MCHIJ_37270, MCHIJ_37890, MCHIJ_41190, MCHIJ_50540, MCHIJ_50760, MCHIJ_50770.
  4-Aminobutyraldehyde <=> 4-Aminobutanoate. 4-Aminobutyraldehyde + NAD+ + H2O <=> 4-Aminobutanoate + NADH + H+ (R02549, EC 1.2.1.3). Catalysed by aldehyde dehydrogenase (NAD+): MCHIJ_07060, MCHIJ_08290, MCHIJ_10580, MCHIJ_11470, MCHIJ_13890, MCHIJ_20770, MCHIJ_21110, MCHIJ_29100, MCHIJ_37270, MCHIJ_37890, MCHIJ_41190, MCHIJ_50540, MCHIJ_50760, MCHIJ_50770.
  N-Methylputrescine <=> 1-Methylpyrrolinium. N-Methylputrescine + Oxygen + H+ <=> 1-Methylpyrrolinium + Hydrogen peroxide + Ammonia (R04027, EC 1.4.3.21). Catalysed by primary-amine oxidase: MCHIJ_39870.
  L-Noradrenaline <=> 3,4-Dihydroxymandelaldehyde. L-Noradrenaline + H2O + Oxygen <=> 3,4-Dihydroxymandelaldehyde + Ammonia + Hydrogen peroxide (R02532, EC 1.4.3.4). Catalysed by monoamine oxidase: MCHIJ_17420, MCHIJ_48470.
  3,4-Dihydroxymandelaldehyde <=> L-Adrenaline. L-Adrenaline + H2O + Oxygen <=> 3,4-Dihydroxymandelaldehyde + Methylamine + Hydrogen peroxide (R02919, EC 1.4.3.4). Catalysed by monoamine oxidase: MCHIJ_17420, MCHIJ_48470.
  L-Adrenaline <=> L-Metanephrine. S-Adenosyl-L-methionine + L-Adrenaline <=> S-Adenosyl-L-homocysteine + L-Metanephrine (R02920, EC 2.1.1.6). Catalysed by catechol O-methyltransferase: MCHIJ_36250.
  L-Metanephrine <=> 3-Methoxy-4-hydroxyphenylglycolaldehyde. L-Metanephrine + H2O + Oxygen <=> 3-Methoxy-4-hydroxyphenylglycolaldehyde + Hydrogen peroxide + Methylamine (R04894, EC 1.4.3.4). Catalysed by monoamine oxidase: MCHIJ_17420, MCHIJ_48470.
  3,4-Dihydroxymandelaldehyde <=> 3,4-Dihydroxyphenylethyleneglycol. 3,4-Dihydroxyphenylethyleneglycol + NAD+ <=> 3,4-Dihydroxymandelaldehyde + NADH + H+ (R04880, EC 1.1.1.1). Catalysed by S-(hydroxymethyl)glutathione dehydrogenase / alcohol dehydrogenase: MCHIJ_20700; acetaldehyde dehydrogenase / alcohol dehydrogenase: MCHIJ_23130; alcohol dehydrogenase, propanol-preferring: MCHIJ_01970.
  3,4-Dihydroxyphenylethyleneglycol <=> 3-Methoxy-4-hydroxyphenylethyleneglycol. S-Adenosyl-L-methionine + 3,4-Dihydroxyphenylethyleneglycol <=> S-Adenosyl-L-homocysteine + 3-Methoxy-4-hydroxyphenylethyleneglycol (R04881, EC 2.1.1.6). Catalysed by catechol O-methyltransferase: MCHIJ_36250.
  3,4-Dihydroxymandelate <=> 3-Methoxy-4-hydroxymandelate. S-Adenosyl-L-methionine + 3,4-Dihydroxymandelate <=> S-Adenosyl-L-homocysteine + 3-Methoxy-4-hydroxymandelate (R04887, EC 2.1.1.6). Catalysed by catechol O-methyltransferase: MCHIJ_36250.
  L-Noradrenaline <=> L-Normetanephrine. S-Adenosyl-L-methionine + L-Noradrenaline <=> S-Adenosyl-L-homocysteine + L-Normetanephrine (R02534, EC 2.1.1.6). Catalysed by catechol O-methyltransferase: MCHIJ_36250.
  L-Normetanephrine <=> 3-Methoxy-4-hydroxyphenylglycolaldehyde. L-Normetanephrine + H2O + Oxygen <=> 3-Methoxy-4-hydroxyphenylglycolaldehyde + Ammonia + Hydrogen peroxide (R04893, EC 1.4.3.4). Catalysed by monoamine oxidase: MCHIJ_17420, MCHIJ_48470.
  N-Methylhydantoin <=> N-Carbamoylsarcosine. ATP + N-Methylhydantoin + 2 H2O <=> ADP + Orthophosphate + N-Carbamoylsarcosine (R03187, EC 3.5.2.14). Catalysed by N-methylhydantoinase A: MCHIJ_32170, MCHIJ_42570; N-methylhydantoinase B: MCHIJ_32160, MCHIJ_42560.
  L-Glutamate 5-semialdehyde <=> L-Glutamate. L-Glutamate 5-semialdehyde + NAD+ + H2O <=> L-Glutamate + NADH + H+ (R00245, EC 1.2.1.88). Catalysed by 1-pyrroline-5-carboxylate dehydrogenase: pruA.
  3'-Phosphoadenylyl sulfate <=> Adenylyl sulfate. 3'-Phosphoadenylyl sulfate + H2O <=> Adenylyl sulfate + Orthophosphate (R00508, EC 3.1.3.7). Catalysed by 3'(2'), 5'-bisphosphate nucleotidase: MCHIJ_27510, MCHIJ_34970; bifunctional oligoribonuclease and PAP phosphatase NrnA: MCHIJ_44720.
  UDP-L-arabinose <=> UDP-L-arabinofuranose (R09009, EC 5.4.99.9). Catalysed by UDP-galactopyranose mutase: glf.
  sn-Glycerol 3-phosphate <=> Glycerol. sn-Glycerol 3-phosphate + H2O <=> Glycerol + Orthophosphate (R00841, EC 3.1.3.21). Catalysed by glycerol-1-phosphatase: MCHIJ_36150.
  sn-Glycerol 3-phosphate <=> Glycerone phosphate. sn-Glycerol 3-phosphate + NAD+ <=> Glycerone phosphate + NADH + H+ (R00842, EC 1.1.1.94). Catalysed by glycerol-3-phosphate dehydrogenase (NAD(P)+): gpsA2 (MCHIJ_02440), gpsA (MCHIJ_45830).
  sn-Glycerol 3-phosphate <=> Glycerone phosphate. sn-Glycerol 3-phosphate + NADP+ <=> Glycerone phosphate + NADPH + H+ (R00844, EC 1.1.1.94). Catalysed by glycerol-3-phosphate dehydrogenase (NAD(P)+): gpsA2, gpsA.
  sn-Glycerol 3-phosphate <=> Glycerol. ATP + Glycerol <=> ADP + sn-Glycerol 3-phosphate (R00847, EC 2.7.1.30). Catalysed by glycerol kinase: glpK (MCHIJ_18030).
  sn-Glycerol 3-phosphate <=> Glycerone phosphate. sn-Glycerol 3-phosphate + FAD <=> Glycerone phosphate + FADH2 (R00848, EC 1.1.5.3). Catalysed by glycerol-3-phosphate dehydrogenase: glpD1 (MCHIJ_33580), glpD2 (MCHIJ_51240).
  Acylglycerone phosphate <=> O-Alkylglycerone phosphate. Acylglycerone phosphate + Long-chain alcohol <=> O-Alkylglycerone phosphate + Long-chain acid anion (R04311, EC 2.5.1.26). Catalysed by alkyldihydroxyacetonephosphate synthase: MCHIJ_33560.
  1,2-Diacyl-sn-glycerol <=> Phosphatidate. ATP + 1,2-Diacyl-sn-glycerol <=> ADP + Phosphatidate (R02240, EC 2.7.1.107). Catalysed by diacylglycerol kinase (ATP): MCHIJ_33550.
  Ethanolamine <=> Acetaldehyde. Ethanolamine <=> Acetaldehyde + Ammonia (R00749, EC 4.3.1.7). Catalysed by ethanolamine ammonia-lyase large subunit: eutB (MCHIJ_00350); ethanolamine ammonia-lyase small subunit: eutC (MCHIJ_00340).
  CDP-diacylglycerol <=> Phosphatidylglycerophosphate. CDP-diacylglycerol + sn-Glycerol 3-phosphate <=> CMP + Phosphatidylglycerophosphate (R01801, EC 2.7.8.5). Catalysed by CDP-diacylglycerol---glycerol-3-phosphate 3-phosphatidyltransferase: MCHIJ_43070, pgsA (MCHIJ_44140).
  CDP-diacylglycerol + Phosphatidylglycerol <=> Cardiolipin. Phosphatidylglycerol + CDP-diacylglycerol <=> Cardiolipin + CMP (R02030, EC 2.7.8.41). Catalysed by cardiolipin synthase (CMP-forming): MCHIJ_37480.
  D-Glucose 6-phosphate <=> D-Glucose. ATP + D-Glucose <=> ADP + D-Glucose 6-phosphate (R00299, EC 2.7.1.2). Catalysed by glucokinase: MCHIJ_01500.
  D-Glucose 6-phosphate <=> D-Fructose 6-phosphate (R00771, EC 5.3.1.9). Catalysed by glucose-6-phosphate isomerase: pgi_1, pgi_2.
  D-Glucose 6-phosphate <=> 1D-myo-Inositol 3-phosphate (R07324, EC 5.5.1.4). Catalysed by myo-inositol-1-phosphate synthase: MCHIJ_14810.
  D-Ornithine <=> D-Arginine. D-Arginine + H2O <=> D-Ornithine + Urea (R02458, EC 3.5.3.10). Catalysed by guanidinobutyrase / D-arginase: speB_1 (MCHIJ_05070), speB_2 (MCHIJ_14350), speB_3 (MCHIJ_24790).
  Glutathione <=> Cys-Gly. Glutathione + H2O <=> Cys-Gly + L-Glutamate (R00494, EC 3.4.19.13). Catalysed by gamma-glutamyltranspeptidase / glutathione hydrolase: MCHIJ_20620.
  Cys-Gly <=> Glycine + L-Cysteine. Cys-Gly + H2O <=> L-Cysteine + Glycine (R00899, EC 3.4.11.1, 3.4.11.2). Catalysed by leucyl aminopeptidase: pepA (MCHIJ_34200); aminopeptidase N: pepN (MCHIJ_30610).
  Glutathione <=> (5-L-Glutamyl)-L-amino acid. Glutathione + L-Amino acid <=> Cys-Gly + (5-L-Glutamyl)-L-amino acid (R01262, EC 2.3.2.2). Catalysed by gamma-glutamyltranspeptidase / glutathione hydrolase: MCHIJ_20620.
  R-S-Glutathione <=> R-S-Cysteinylglycine. R-S-Glutathione + H2O <=> R-S-Cysteinylglycine + L-Glutamate (R03916, EC 2.3.2.2). Catalysed by gamma-glutamyltranspeptidase / glutathione hydrolase: MCHIJ_20620.
  R-S-Cysteinylglycine <=> S-Substituted L-cysteine. R-S-Cysteinylglycine + H2O <=> S-Substituted L-cysteine + Glycine (R04951, EC 3.4.11.1, 3.4.11.2). Catalysed by leucyl aminopeptidase: pepA; aminopeptidase N: pepN.
  Glutathione disulfide <=> Glutathione. Hydrogen peroxide + 2 Glutathione <=> Glutathione disulfide + 2 H2O (R00274, EC 1.11.1.9). Catalysed by glutathione peroxidase: MCHIJ_21490.
  L-Fuculose 1-phosphate <=> Glycerone phosphate. L-Fuculose 1-phosphate <=> Glycerone phosphate + (S)-Lactaldehyde (R02262, EC 4.1.2.17). Catalysed by L-fuculose-phosphate aldolase: MCHIJ_13950.
  Nitroalkane <=> Nitrite. Ethylnitronate + Oxygen + Reduced FMN <=> Acetaldehyde + Nitrite + FMN + H2O (R00025, EC 1.13.12.16). Catalysed by nitronate monooxygenase: MCHIJ_44460, MCHIJ_51560.
  Peptide <=> L-Proline. Peptide + H2O <=> L-Proline + Peptide (R00135, EC 3.4.11.5). Catalysed by proline iminopeptidase: MCHIJ_27430.
  L-Asparagine <=> L-Aspartate. L-Asparagine + H2O <=> L-Aspartate + Ammonia (R00485, EC 3.5.1.1). Catalysed by L-asparaginase: ansA (MCHIJ_40810).
  Formamide <=> Ammonia. Formamide + H2O <=> Formate + Ammonia (R00524, EC 3.5.1.49). Catalysed by formamidase: MCHIJ_48580.
  L-Asparagine <=> L-Aspartate. ATP + L-Aspartate + L-Glutamine + H2O <=> AMP + Diphosphate + L-Asparagine + L-Glutamate (R00578, EC 6.3.5.4). Catalysed by asparagine synthase (glutamine-hydrolysing): MCHIJ_10910, asnB_1 (MCHIJ_34290), asnB_2 (MCHIJ_44930).
  ITP <=> IDP. ITP + H2O <=> IDP + Orthophosphate (R00719, EC 3.6.1.73). Catalysed by inosine/xanthosine triphosphatase: MCHIJ_36550.
  ITP <=> IMP. ITP + H2O <=> IMP + Diphosphate (R00720, EC 3.6.1.66). Catalysed by XTP/dITP diphosphohydrolase: mazG.
  ITP <=> IDP. ATP + IDP <=> ADP + ITP (R00722, EC 2.7.4.6). Catalysed by nucleoside-diphosphate kinase: ndkA.
  Ethanol <=> Acetaldehyde. Ethanol + NADP+ <=> Acetaldehyde + NADPH + H+ (R00746, EC 1.1.1.2). Catalysed by alcohol dehydrogenase (NADP+): adhC2 (MCHIJ_46500).
  Ethanol <=> Acetaldehyde. Ethanol + NAD+ <=> Acetaldehyde + NADH + H+ (R00754, EC 1.1.1.1). Catalysed by S-(hydroxymethyl)glutathione dehydrogenase / alcohol dehydrogenase: MCHIJ_20700; acetaldehyde dehydrogenase / alcohol dehydrogenase: MCHIJ_23130; alcohol dehydrogenase, propanol-preferring: MCHIJ_01970.
  D-Sorbitol <=> D-Fructose. D-Sorbitol + NAD+ <=> D-Fructose + NADH + H+ (R00875, EC 1.1.1.14). Catalysed by L-iditol 2-dehydrogenase: MCHIJ_46250.
  Dolichyl phosphate D-mannose <=> GDP-mannose + Dolichyl phosphate. GDP-mannose + Dolichyl phosphate <=> GDP + Dolichyl phosphate D-mannose (R01009, EC 2.4.1.83). Catalysed by dolichol-phosphate mannosyltransferase: ppm1 (MCHIJ_39920).
  D-Ribose <=> D-Ribose 5-phosphate. ATP + D-Ribose <=> ADP + D-Ribose 5-phosphate (R01051, EC 2.7.1.15). Catalysed by ribokinase: rbsK (MCHIJ_31170).
  Butanal <=> Butanoyl-CoA. Butanal + CoA + NAD+ <=> Butanoyl-CoA + NADH + H+ (R01172, EC 1.2.1.10). Catalysed by acetaldehyde dehydrogenase / alcohol dehydrogenase: MCHIJ_23130; acetaldehyde dehydrogenase: MCHIJ_19790.
  O-Acetyl-L-homoserine <=> L-Homocysteine. O-Acetyl-L-homoserine + Hydrogen sulfide <=> L-Homocysteine + Acetate (R01287, EC 2.5.1.49). Catalysed by O-acetylhomoserine (thiol)-lyase: MCHIJ_51610.
  2-Dehydro-3-deoxy-D-xylonate <=> Pyruvate. 2-Dehydro-3-deoxy-D-xylonate <=> Pyruvate + Glycolaldehyde (R01782, EC 4.1.2.28). Catalysed by 2-dehydro-3-deoxy-D-pentonate aldolase: MCHIJ_27770.
  Cob(I)alamin <=> Cobamide coenzyme. ATP + Cob(I)alamin <=> Triphosphate + Cobamide coenzyme (R01492, EC 2.5.1.17). Catalysed by cob(I)alamin adenosyltransferase: MCHIJ_28120; cob(I)alamin adenosyltransferase: cobO.
  Deoxycytidine <=> dCMP. dCMP + H2O <=> Deoxycytidine + Orthophosphate (R01664, EC 3.1.3.5). Catalysed by 5'-nucleotidase: MCHIJ_08130; 5'/3'-nucleotidase: surE.
  Pyridoxal <=> Pyridoxamine. Pyridoxamine + H2O + Oxygen <=> Pyridoxal + Ammonia + Hydrogen peroxide (R01710, EC 1.4.3.5). Catalysed by pyridoxamine 5'-phosphate oxidase: pdxH.
  Pyridoxal <=> Pyridoxine. Pyridoxine + Oxygen <=> Pyridoxal + Hydrogen peroxide (R01711, EC 1.4.3.5). Catalysed by pyridoxamine 5'-phosphate oxidase: pdxH.
  (R)-S-Lactoylglutathione <=> (R)-Lactate. (R)-S-Lactoylglutathione + H2O <=> Glutathione + (R)-Lactate (R01736, EC 3.1.2.6). Catalysed by hydroxyacylglutathione hydrolase: MCHIJ_17460, MCHIJ_20040, MCHIJ_42820, MCHIJ_46800.
  O-Acetyl-L-homoserine <=> L-Homoserine. Acetyl-CoA + L-Homoserine <=> CoA + O-Acetyl-L-homoserine (R01776, EC 2.3.1.31). Catalysed by homoserine O-acetyltransferase/O-succinyltransferase: metX.
  O-Acetyl-L-homoserine <=> L-Homocysteine. O-Acetyl-L-homoserine + Thiosulfate + Thioredoxin + H+ <=> L-Homocysteine + Sulfite + Thioredoxin disulfide + Acetate (R02026). Catalysed by cystathionine gamma-synthase: MCHIJ_25140; O-acetylhomoserine (thiol)-lyase: MCHIJ_51610.
  Imidazole-4-acetaldehyde <=> Imidazole-4-acetate. Imidazole-4-acetaldehyde + NAD+ + H2O <=> Imidazole-4-acetate + NADH + H+ (R04065, EC 1.2.1.3). Catalysed by aldehyde dehydrogenase (NAD+): MCHIJ_07060, MCHIJ_08290, MCHIJ_10580, MCHIJ_11470, MCHIJ_13890, MCHIJ_20770, MCHIJ_21110, MCHIJ_29100, MCHIJ_37270, MCHIJ_37890, MCHIJ_41190, MCHIJ_50540, MCHIJ_50760, MCHIJ_50770.
  N-Methylhistamine <=> Methylimidazole acetaldehyde. N-Methylhistamine + H2O + Oxygen <=> Methylimidazole acetaldehyde + Ammonia + Hydrogen peroxide (R04674, EC 1.4.3.4). Catalysed by monoamine oxidase: MCHIJ_17420, MCHIJ_48470.
  Nicotinamide-beta-riboside <=> Nicotinamide. Nicotinamide-beta-riboside + Orthophosphate <=> Nicotinamide + alpha-D-Ribose 1-phosphate (R02294, EC 2.4.2.1). Catalysed by purine-nucleoside phosphorylase: punA.
  Nicotinamide-beta-riboside <=> Nicotinamide D-ribonucleotide. Nicotinamide D-ribonucleotide + H2O <=> Nicotinamide-beta-riboside + Orthophosphate (R02323, EC 3.1.3.5). Catalysed by 5'-nucleotidase: MCHIJ_08130; 5'/3'-nucleotidase: surE.
  Nicotinamide D-ribonucleotide <=> NAD+. NAD+ + H2O <=> AMP + Nicotinamide D-ribonucleotide (R00103, EC 3.6.1.22, 3.6.1.9). Catalysed by NAD+ diphosphatase: nudC; nucleoside triphosphate diphosphatase: mazG.
  Nicotinamide D-ribonucleotide <=> NAD+. ATP + Nicotinamide D-ribonucleotide <=> Diphosphate + NAD+ (R00137, EC 2.7.7.18). Catalysed by nicotinate-nucleotide adenylyltransferase: nadD.
  Deoxycytidine <=> Deoxyuridine. Deoxycytidine + H2O <=> Deoxyuridine + Ammonia (R02485, EC 3.5.4.5). Catalysed by cytidine deaminase: cdd.
  Deoxyuridine <=> dUMP. dUMP + H2O <=> Deoxyuridine + Orthophosphate (R02102, EC 3.1.3.5). Catalysed by 5'-nucleotidase: MCHIJ_08130; 5'/3'-nucleotidase: surE.
  Deoxyuridine <=> Uracil. Deoxyuridine + Orthophosphate <=> Uracil + 2-Deoxy-D-ribose 1-phosphate (R02484, EC 2.4.2.4, 2.4.2.1). Catalysed by thymidine phosphorylase: deoA; purine-nucleoside phosphorylase: punA.
  (R)-S-Lactoylglutathione <=> Methylglyoxal. (R)-S-Lactoylglutathione <=> Glutathione + Methylglyoxal (R02530, EC 4.4.1.5). Catalysed by lactoylglutathione lyase: MCHIJ_21170, MCHIJ_28720.
  Mannitol <=> D-Mannitol 1-phosphate. Protein N(pi)-phospho-L-histidine + Mannitol <=> Protein histidine + D-Mannitol 1-phosphate (R02704, EC 2.7.1.197). Catalysed by mannitol PTS system EIICBA or EIICB component: MCHIJ_46240.
